AalgeraePRA339 (maureencarey/paradigm): Exchange and demand reactions
Organism: an organism or community that the file does not name
155 reactions.

Boundary reactions, cytosol, both ways: lipid.

Boundary reactions, extracellular space, both ways: L-Arabinose; L-Aspartate; Cu+; Copper; Dodecanoate (n-C12:0); Phosphoethanolamine KDO(2)-lipid (A); Iron (Fe3+); Gamma-butyrobetaine; GDP; Glycerol 3-phosphate; Isethionic acid; Potassium; Maltotriose; Maltotetraose; Sodium; (O16 antigen)x4 core oligosaccharide lipid A; Protoheme C34H30FeN4O4; Putrescine; Taurine C2H7NO3S; Tetradecanoate (n-C14:0); Zinc; H+; Butyrate (n-C4:0); Citrate; Cold adapted KDO(2)-lipid (A); Core oligosaccharide lipid A diphosphate; L-Carnitine; Reduced glutathione; L-Histidine; L-Lysine; Maltohexaose; Maltopentaose; Magnesium; Manganese; Molybdate; Octadecenoate (n-C18:1); Ornithine; Phosphate; Sulfate; Trehalose; KDO(2)-lipid IV(A); H2O; Ergosterol; Hexadecanoate (n-C16:0); Hexadecenoate (n-C16:1); Octadecanoate (n-C18:0); L-Glutamate; Maltose; L-Proline; D-Ribose; Sulfite; Zymosterol; D-Fructose; D-Glucose; Spermidine; Choline sulfate; D-Xylose; Thiosulfate; Calcium; L-Arginine; D-Galactose; D-Methionine; Pentanoate; Fe2+; Isobutyrate; Cys Gly; L-Glutamine; Glycine betaine; D-Mannose; GMP; Nickel; Phosphatidylethanolamine (18:0/18:2(9Z,12Z)); Phosphatidylethanolamine (18:1(11Z)/18:2(9Z,12Z)); Phosphatidylethanolamine (18:1(11Z)/18:3(5Z,9Z,12Z)); Phosphatidylethanolamine (18:1(9Z)/18:1(9Z)); Phosphatidylethanolamine (18:1(9Z)/18:4(5Z,9Z,12Z,15Z)); Phosphatidylglycerophosphate (1-(11Z)-octadecenoyl,2-hexadecanoyl, 18:1(11Z)/16:0); Crotonobetaine; ARSENOBETAINE C5H11AsO2; L-Methionine; Proline betaine; Decanoate (n-C10:0); Butanesulfonate; Choline; (enterobacterial common antigen)x4 core oligosaccharide lipid A; Hexanoate (n-C6:0); Core oligosaccharide lipid A; KDO(2)-lipid (A); Octanoate (n-C8:0); Tungstate; Fecosterol; Peptide; 1' Phosphoethanolamin lipidIVa; 3-Methylbutanoic acid; Chromate; 1-Phosphatidyl-D-myo-inositol (1-(9Z)-octadecenoyl,2-hexadecanoyl, 18:1(9Z)/16:0); Phosphatidylethanolamine (18:0/18:1(9Z)); Phosphatidylethanolamine (18:1(9Z)/18:2(9Z,12Z)); Phosphatidylglycerol (1-(11Z)-octadecenoyl,2-hexadecanoyl, 18:1(11Z)/16:0); Phosphatidylglycerol (1-(9Z)-octadecenoyl,2-hexadecanoyl, 18:1(9Z)/16:0); Phosphatidylglycerophosphate (1-(9Z)-octadecenoyl,2-hexadecanoyl, 18:1(9Z)/16:0); Ectoine; L methionine R oxide; L Methionine S oxide; Tetradecenoate (n-C14:1); 4-Amino-4-deoxy-L-arabinose modified core oligosaccharide lipid A; Episterol; Co2+; Phosphatidylethanolamine (18:0/18:3(5Z,9Z,12Z)); Phosphatidylethanolamine (18:0/18:4(5Z,9Z,12Z,15Z)); Phosphatidylethanolamine (18:1(11Z)/18:1(9Z)); Phosphatidylethanolamine (18:1(11Z)/18:4(5Z,9Z,12Z,15Z)); Phosphatidylethanolamine (18:2(9Z,12Z)/18:3(5Z,9Z,12Z)); 1,4-alpha-D-glucan; Lanosterol; 1-Phosphatidyl-D-myo-inositol (1-(11Z)-octadecenoyl,2-hexadecanoyl, 18:1(11Z)/16:0); Phosphatidylethanolamine (18:1(9Z)/18:3(5Z,9Z,12Z)); Phosphatidylglycerol (ditetradec-7-enoyl, n-C14:1); Phosphatidylglycerol (dioctadecanoyl, n-C18:0); Phosphatidylglycerophosphate (ditetradecanoyl, n-C14:0); 1,2-ditetradec-7-enoyl-sn-glycerol 3-phosphate; Heptosyl-glucosyl-heptosyl-heptosyl-kdo2-lipidA; Heptosyl-glucosyl-heptosyl-heptosyl-kdo2-lipidA (glucosediamine); Periplasmic lipid A binding protein; 1' Phosphoethanolamin lipidIVa; Phosphatidylethanolamine (dihexadecanoyl, n-C16:0); Phosphatidylethanolamine (dihexadec-9enoyl, n-C16:1); Phosphatidylglycerol (didodecanoyl, n-C12:0); Phosphatidylglycerol (ditetradecanoyl, n-C14:0); Phosphatidylglycerol (dioctadec-11-enoyl, n-C18:1); Phosphatidylglycerophosphate (dihexadec-9-enoyl, n-C16:1); Phosphatidylglycerophosphate (dioctadecanoyl, n-C18:0); 1,2-dihexadec-9-enoyl-sn-glycerol 3-phosphate; Phosphatidylethanolamine (ditetradec-7-enoyl, n-C14:1); Phosphatidylglycerol (dihexadec-9-enoyl, n-C16:1); Phosphatidylglycerophosphate (dihexadecanoyl, n-C16:0); Phosphatidylglycerophosphate (dioctadec-11-enoyl, n-C18:1); 1,2-ditetradecanoyl-sn-glycerol 3-phosphate; 1,2-dihexadecanoyl-sn-glycerol 3-phosphate; Phosphatidylethanolamine (ditetradecanoyl, n-C14:0); Phosphatidylglycerol (dihexadecanoyl, n-C16:0); Phosphatidylglycerophosphate (didodecanoyl, n-C12:0); Phosphatidylglycerophosphate (ditetradec-7-enoyl, n-C14:1); 1,2-didodecanoyl-sn-glycerol 3-phosphate; 1,2-dioctadecanoyl-sn-glycerol 3-phosphate; 1,2-dioctadec-11-enoyl-sn-glycerol 3-phosphate; Phosphatidylethanolamine (didodecanoyl, n-C12:0); Phosphatidylethanolamine (dioctadecanoyl, n-C18:0); Phosphatidylethanolamine (dioctadec-11-enoyl, n-C18:1); L-Tryptophan.

Boundary reactions, extracellular space, both ways: L-Threonine; L-Valine; L-Leucine.

Boundary reactions, extracellular, both ways: protein.